A KEGG organism pathway
Organism: Mycobacterium avium subsp. paratuberculosis MAP4 (Prokaryotes > Bacteria > Actinomycetota > Mycobacterium)
The steps and any description are KEGG's general ones. This genome's genes are matched to them by orthology.
Only part of this genome's gene assignments is listed here. (part 7 of 9)

Further reactions:
Pyruvate <=> L-Cysteine. L-Cysteine + H2O <=> Hydrogen sulfide + Pyruvate + Ammonia (R00782, EC 4.4.1.1, 4.4.1.13). Catalysed by cystathionine gamma-lyase: MAP4_0747; cysteine-S-conjugate beta-lyase: MAP4_1769.
L-Cystine <=> Thiocysteine. L-Cystine + H2O <=> Pyruvate + Ammonia + Thiocysteine (R02408, EC 4.4.1.1, 4.4.1.13). Catalysed by cystathionine gamma-lyase: MAP4_0747; cysteine-S-conjugate beta-lyase: MAP4_1769.
D-Alanine <=> D-Alanyl-D-alanine. ATP + 2 D-Alanine <=> ADP + Orthophosphate + D-Alanyl-D-alanine (R01150, EC 6.3.2.4). Catalysed by D-alanine-D-alanine ligase: MAP4_0781.
Pyruvate <=> Mercaptopyruvate. Mercaptopyruvate + Thioredoxin <=> Hydrogen sulfide + Pyruvate + Thioredoxin disulfide (R03105, EC 2.8.1.2). Catalysed by thiosulfate/3-mercaptopyruvate sulfurtransferase: MAP4_0380, MAP4_1779, MAP4_3221.
Pyruvate <=> Acetate. Pyruvate + Ubiquinone + H2O <=> Acetate + Ubiquinol + CO2 (R03145, EC 1.2.5.1). Catalysed by pyruvate dehydrogenase (quinone): MAP4_0530.
L-Cysteine + [Enzyme]-cysteine <=> [Enzyme]-S-sulfanylcysteine. [Enzyme]-cysteine + L-Cysteine <=> [Enzyme]-S-sulfanylcysteine + L-Alanine (R07460, EC 2.8.1.7). Catalysed by cysteine desulfurase: MAP4_0742.
3-Sulfino-L-alanine <=> Hypotaurine. 3-Sulfino-L-alanine <=> Hypotaurine + CO2 (R02466, EC 4.1.1.15). Catalysed by glutamate decarboxylase: MAP4_4382.
Taurine <=> L-Cysteate. L-Cysteate <=> Taurine + CO2 (R01682, EC 4.1.1.15). Catalysed by glutamate decarboxylase: MAP4_4382.
Phosphoenolpyruvate <=> Pyruvate. Nucleoside triphosphate + Pyruvate <=> NDP + Phosphoenolpyruvate (R02320, EC 2.7.1.40). Catalysed by pyruvate kinase: MAP4_2538.
Phosphoenolpyruvate <=> Enolpyruvoyl-2-diphospho-5'-guanosine. Phosphoenolpyruvate + GTP <=> Enolpyruvoyl-2-diphospho-5'-guanosine + Diphosphate (R12646, EC 2.7.7.105). Catalysed by 2-phospho-L-lactate/phosphoenolpyruvate guanylyltransferase: MAP4_0779.
Enolpyruvoyl-2-diphospho-5'-guanosine <=> Dehydro coenzyme F420-0. Enolpyruvoyl-2-diphospho-5'-guanosine + 7,8-Didemethyl-8-hydroxy-5-deazariboflavin <=> GMP + Dehydro coenzyme F420-0 (R12648, EC 2.7.8.28). Catalysed by LPPG:FO 2-phospho-L-lactate transferase: MAP4_0408.
Dehydro coenzyme F420-0 <=> Coenzyme F420-0. Coenzyme F420-0 + FMN <=> Dehydro coenzyme F420-0 + Reduced FMN (R12720, EC 1.3.8.17). Catalysed by dehydro coenzyme F420 reductase / coenzyme F420-0:L-glutamate ligase / coenzyme F420-1:gamma-L-glutamate ligase: MAP4_0407.
Oxaloacetate <=> L-Aspartate. L-Aspartate + H2O + Oxygen <=> Oxaloacetate + Ammonia + Hydrogen peroxide (R00357, EC 1.4.3.16). Catalysed by L-aspartate oxidase: MAP4_2558.
2-Oxoglutarate <=> Succinyl-CoA. 2-Oxoglutarate + CoA + NAD+ <=> Succinyl-CoA + CO2 + NADH + H+ (R08549, EC 1.2.1.105). Catalysed by dihydrolipoyl dehydrogenase: MAP4_4072; multifunctional 2-oxoglutarate metabolism enzyme: MAP4_1285.
D-Glutamate <=> D-Glutamine. D-Glutamine + H2O <=> D-Glutamate + Ammonia (R01579, EC 3.5.1.2). Catalysed by phosphoribosylformylglycinamidine synthase subunit PurQ / glutaminase: MAP4_3240.
Lanosterol <=> 4,4-Dimethyl-5alpha-cholesta-8,14,24-trien-3beta-ol. Lanosterol + 6 Reduced ferredoxin + 6 H+ + 3 Oxygen <=> 4,4-Dimethyl-5alpha-cholesta-8,14,24-trien-3beta-ol + Formate + 6 Oxidized ferredoxin + 4 H2O (R12323, EC 1.14.15.36). Catalysed by sterol 14alpha-demethylase: MAP4_3267.
Succinate semialdehyde <=> 2,4-Dihydroxyhept-2-enedioate. Succinate semialdehyde + Pyruvate <=> 2,4-Dihydroxyhept-2-enedioate (R01647, EC 4.1.2.52). Catalysed by 4-hydroxy-2-oxoheptanedioate aldolase: MAP4_0181.
2-Hydroxy-2,4-pentadienoate <=> 2-Hydroxy-6-oxonona-2,4-diene-1,9-dioate. 2-Hydroxy-2,4-pentadienoate + Succinate <=> 2-Hydroxy-6-oxonona-2,4-diene-1,9-dioate + H2O (R02603, EC 3.7.1.14). Catalysed by 2-hydroxy-6-oxonona-2,4-dienedioate hydrolase: MAP4_3121, MAP4_3171.
2-Methylpropanoyl-CoA <=> 2-Methylprop-2-enoyl-CoA. 2-Methylpropanoyl-CoA + Acceptor <=> 2-Methylprop-2-enoyl-CoA + Reduced acceptor (R02661, EC 1.3.8.5, 1.3.8.7). Catalysed by acyl-CoA dehydrogenase: MAP4_0103, MAP4_0204, MAP4_0235, MAP4_0593, MAP4_0600, MAP4_0675, MAP4_2119, MAP4_2947, MAP4_3140, MAP4_3606, MAP4_3724, MAP4_3844; short-chain 2-methylacyl-CoA dehydrogenase: MAP4_1511.
2-Methylprop-2-enoyl-CoA <=> (S)-3-Hydroxyisobutyryl-CoA. 2-Methylprop-2-enoyl-CoA + H2O <=> (S)-3-Hydroxyisobutyryl-CoA (R04224, EC 4.2.1.17). Catalysed by enoyl-CoA hydratase: MAP4_0711, MAP4_1517, MAP4_2656, MAP4_2840; 3-hydroxyacyl-CoA dehydrogenase / enoyl-CoA hydratase / 3-hydroxybutyryl-CoA epimerase: MAP4_2117, MAP4_3069.
(S)-3-Hydroxyisobutyrate <=> (S)-Methylmalonate semialdehyde. (S)-3-Hydroxyisobutyrate + NAD+ <=> (S)-Methylmalonate semialdehyde + NADH + H+ (R05066, EC 1.1.1.31). Catalysed by 3-hydroxyisobutyrate dehydrogenase: MAP4_4338.
(S)-Methylmalonate semialdehyde <=> Propanoyl-CoA. (S)-Methylmalonate semialdehyde + CoA + NAD+ <=> Propanoyl-CoA + CO2 + NADH + H+ (R00935, EC 1.2.1.27). Catalysed by malonate-semialdehyde dehydrogenase (acetylating) / methylmalonate-semialdehyde dehydrogenase: MAP4_4340.
(S)-Methylmalonate semialdehyde <=> Methylmalonate. (S)-Methylmalonate semialdehyde + NAD+ + H2O <=> Methylmalonate + NADH + H+ (R03869, EC 1.2.1.3). Catalysed by aldehyde dehydrogenase (NAD+): MAP4_0110, MAP4_0208, MAP4_0263, MAP4_1236, MAP4_1485, MAP4_3105, MAP4_3263.
(S)-Methylmalonate semialdehyde <=> L-3-Aminoisobutanoate. L-3-Aminoisobutanoate + 2-Oxoglutarate <=> (S)-Methylmalonate semialdehyde + L-Glutamate (R04188, EC 2.6.1.22). Catalysed by 4-aminobutyrate aminotransferase / (S)-3-amino-2-methylpropionate transaminase / 5-aminovalerate transaminase: MAP4_2815.
2-Methylpropanoyl-CoA <=> [Dihydrolipoyllysine-residue (2-methylpropanoyl)transferase] S-(2-methylpropanoyl)dihydrolipoyllysine. 2-Methylpropanoyl-CoA + Enzyme N6-(dihydrolipoyl)lysine <=> CoA + [Dihydrolipoyllysine-residue (2-methylpropanoyl)transferase] S-(2-methylpropanoyl)dihydrolipoyllysine (R02662, EC 2.3.1.168). Catalysed by 2-oxoisovalerate dehydrogenase E2 component (dihydrolipoyl transacylase): MAP4_1516.
2-Phenylacetamide <=> Phenylacetic acid. 2-Phenylacetamide + H2O <=> Phenylacetic acid + Ammonia (R02540, EC 3.5.1.4). Catalysed by amidase: MAP4_0850, MAP4_1313, MAP4_1679, MAP4_3284.
Phenylacetic acid <=> Phenylacetaldehyde. Phenylacetaldehyde + NAD+ + H2O <=> Phenylacetic acid + NADH + H+ (R02536, EC 1.2.1.39). Catalysed by phenylacetaldehyde dehydrogenase: MAP4_1740.
L-Phenylalanine <=> 2-Phenylacetamide. L-Phenylalanine + Oxygen <=> 2-Phenylacetamide + CO2 (R00698, EC 1.11.1.21). Catalysed by catalase-peroxidase: MAP4_2168.
4-Hydroxyphenylacetaldehyde <=> 4-Hydroxyphenylacetate. 4-Hydroxyphenylacetaldehyde + NAD+ + H2O <=> 4-Hydroxyphenylacetate + NADH + H+ (R02695, EC 1.2.1.39). Catalysed by phenylacetaldehyde dehydrogenase: MAP4_1740.
Mandelonitrile <=> Prunasin. Prunasin + H2O <=> Mandelonitrile + D-Glucose (R02558, EC 3.2.1.21). Catalysed by beta-glucosidase: MAP4_0148.
Prunasin <=> Amygdalin. Prunasin + D-Glucose <=> Amygdalin + H2O (R02985, EC 3.2.1.21). Catalysed by beta-glucosidase: MAP4_0148.
Quercetin <=> Isoquercitrin. Isoquercitrin + H2O <=> Quercetin + beta-D-Glucose (R13065, EC 3.2.1.21). Catalysed by beta-glucosidase: MAP4_0148.
4-Coumaryl alcohol <=> p-Hydroxyphenyl lignin (R04007, EC 1.11.1.21). Catalysed by catalase-peroxidase: MAP4_2168.
Coniferyl alcohol <=> Guaiacyl lignin (R02596, EC 1.11.1.21). Catalysed by catalase-peroxidase: MAP4_2168.
Sinapyl alcohol <=> Syringyl lignin (R03919, EC 1.11.1.21). Catalysed by catalase-peroxidase: MAP4_2168.
Itaconate <=> Itaconyl-CoA. ATP + Itaconate + CoA <=> ADP + Orthophosphate + Itaconyl-CoA (R02404, EC 6.2.1.5). Catalysed by succinyl-CoA synthetase alpha subunit: MAP4_2963; succinyl-CoA synthetase beta subunit: MAP4_2964.
D-Fructose 6-phosphate <=> D-Fructose 1,6-bisphosphate. Diphosphate + D-Fructose 6-phosphate <=> Orthophosphate + D-Fructose 1,6-bisphosphate (R00764, EC 2.7.1.90). Catalysed by ATP-dependent phosphofructokinase / diphosphate-dependent phosphofructokinase: MAP4_0756.
GTP <=> GMP. GTP + H2O <=> GMP + Diphosphate (R00426, EC 3.6.1.9). Catalysed by nucleoside triphosphate diphosphatase: MAP4_2871.
GTP <=> Guanosine 3'-diphosphate 5'-triphosphate. ATP + GTP <=> AMP + Guanosine 3'-diphosphate 5'-triphosphate (R00429, EC 2.7.6.5). Catalysed by GTP diphosphokinase / guanosine-3',5'-bis(diphosphate) 3'-diphosphatase: MAP4_2809.
Guanosine 3'-diphosphate 5'-triphosphate <=> Guanosine 3',5'-bis(diphosphate). Guanosine 3'-diphosphate 5'-triphosphate + H2O <=> Guanosine 3',5'-bis(diphosphate) + Orthophosphate (R03409, EC 3.6.1.11, 3.6.1.40). Catalysed by exopolyphosphatase / guanosine-5'-triphosphate,3'-diphosphate pyrophosphatase: MAP4_2866, MAP4_4103.
Guanosine 3',5'-bis(diphosphate) <=> GDP. Guanosine 3',5'-bis(diphosphate) + H2O <=> GDP + Diphosphate (R00336, EC 3.1.7.2). Catalysed by GTP diphosphokinase / guanosine-3',5'-bis(diphosphate) 3'-diphosphatase: MAP4_2809.
GDP <=> GTP. GTP + Pyruvate <=> GDP + Phosphoenolpyruvate (R00430, EC 2.7.1.40). Catalysed by pyruvate kinase: MAP4_2538.
GTP <=> 3',5'-Cyclic GMP. GTP <=> 3',5'-Cyclic GMP + Diphosphate (R00434, EC 4.6.1.1). Catalysed by adenylate cyclase: MAP4_1121, MAP4_1315, MAP4_2529, MAP4_3442, MAP4_4391.
Guanosine <=> Guanine. Guanosine + H2O <=> Guanine + D-Ribose (R01677, EC 3.2.2.1). Catalysed by purine nucleosidase: MAP4_0293.
Guanine <=> GMP. GMP + Diphosphate <=> Guanine + 5-Phospho-alpha-D-ribose 1-diphosphate (R01229, EC 2.4.2.8). Catalysed by hypoxanthine phosphoribosyltransferase: MAP4_3428.
Xanthosine <=> Xanthine. Xanthosine + H2O <=> Xanthine + D-Ribose (R02143, EC 3.2.2.1). Catalysed by purine nucleosidase: MAP4_0293.
Xanthine <=> Xanthosine 5'-phosphate. Xanthosine 5'-phosphate + Diphosphate <=> Xanthine + 5-Phospho-alpha-D-ribose 1-diphosphate (R02142, EC 2.4.2.8). Catalysed by hypoxanthine phosphoribosyltransferase: MAP4_3428.
Xanthosine <=> Xanthine. Xanthosine + Orthophosphate <=> Xanthine + alpha-D-Ribose 1-phosphate (R02297, EC 2.4.2.1). Catalysed by purine-nucleoside phosphorylase: MAP4_0350.
1,7-Dimethylxanthine <=> 5-Acetylamino-6-formylamino-3-methyluracil (R07940, EC 2.3.1.5). Catalysed by arylamine N-acetyltransferase: MAP4_3366.
dGTP <=> dGMP. dGTP + H2O <=> dGMP + Diphosphate (R01855, EC 3.6.1.-). Catalysed by XTP/dITP diphosphohydrolase: MAP4_1403.
dGTP <=> Deoxyguanosine. dGTP + H2O <=> Deoxyguanosine + Triphosphate (R01856, EC 3.1.5.1). Catalysed by dGTPase: MAP4_1690.
Deoxyguanosine <=> Guanine. Deoxyguanosine + Orthophosphate <=> Guanine + 2-Deoxy-D-ribose 1-phosphate (R01969, EC 2.4.2.1). Catalysed by purine-nucleoside phosphorylase: MAP4_0350.
Dihydrofolate <=> Folate. Dihydrofolate + NAD+ <=> Folate + NADH + H+ (R02235, EC 1.5.1.3). Catalysed by dihydrofolate reductase: MAP4_0940.
Folate <=> Tetrahydrofolate. Tetrahydrofolate + 2 NAD+ <=> Folate + 2 NADH + 2 H+ (R00937, EC 1.5.1.3). Catalysed by dihydrofolate reductase: MAP4_0940.
Folinic acid <=> 5,10-Methenyltetrahydrofolate. ATP + Folinic acid + H+ <=> ADP + Orthophosphate + 5,10-Methenyltetrahydrofolate (R02301, EC 6.3.3.2). Catalysed by 5-formyltetrahydrofolate cyclo-ligase: MAP4_2937.
Tetrahydrofolate <=> 10-Formyltetrahydrofolate. L-Methionyl-tRNA + 10-Formyltetrahydrofolate <=> Tetrahydrofolate + N-Formylmethionyl-tRNA (R03940, EC 2.1.2.9). Catalysed by methionyl-tRNA formyltransferase: MAP4_2720.
Tetrahydrofolate <=> 5,10-Methenyltetrahydrofolate. 5'-Phosphoribosylglycinamide + 5,10-Methenyltetrahydrofolate + H2O <=> 5'-Phosphoribosyl-N-formylglycinamide + Tetrahydrofolate (R04326, EC 2.1.2.2). Catalysed by phosphoribosylglycinamide formyltransferase 1: MAP4_2958.
Folate <=> Tetrahydrofolate. Tetrahydrofolate + 2 NADP+ <=> Folate + 2 NADPH + 2 H+ (R00940, EC 1.5.1.3). Catalysed by dihydrofolate reductase: MAP4_0940.
Dihydrofolate <=> Folate. Dihydrofolate + NADP+ <=> Folate + NADPH + H+ (R02236, EC 1.5.1.3). Catalysed by dihydrofolate reductase: MAP4_0940.
L-Methionine <=> Methanethiol. O-Acetyl-L-homoserine + Methanethiol <=> L-Methionine + Acetate (R00651, EC 2.5.1.49). Catalysed by O-acetylhomoserine (thiol)-lyase: MAP4_0320.
Thiosulfate <=> Sulfite. Thiosulfate + Cyanide ion <=> Sulfite + Thiocyanate (R01931, EC 2.8.1.1). Catalysed by thiosulfate/3-mercaptopyruvate sulfurtransferase: MAP4_0380, MAP4_1779, MAP4_3221.
Adenylyl sulfate <=> P1,P4-Bis(5'-adenosyl)tetraphosphate. Adenylyl sulfate + ATP <=> Sulfate + P1,P4-Bis(5'-adenosyl)tetraphosphate (R01618, EC 2.7.7.53). Catalysed by ATP adenylyltransferase: MAP4_1101.
AMP <=> Adenosine. ATP + Adenosine <=> ADP + AMP (R00185, EC 2.7.1.20). Catalysed by adenosine kinase: MAP4_1886.
Adenosine <=> Adenine. Adenosine + H2O <=> Adenine + D-Ribose (R01245, EC 3.2.2.1). Catalysed by purine nucleosidase: MAP4_0293.
Adenosine <=> Adenine. Adenosine + Orthophosphate <=> Adenine + alpha-D-Ribose 1-phosphate (R01561, EC 2.4.2.1). Catalysed by purine-nucleoside phosphorylase: MAP4_0350; purine-nucleoside/S-methyl-5'-thioadenosine phosphorylase / adenosine deaminase: MAP4_1935.
AMP <=> Adenine. AMP + Diphosphate <=> Adenine + 5-Phospho-alpha-D-ribose 1-diphosphate (R00190, EC 2.4.2.7). Catalysed by adenine phosphoribosyltransferase: MAP4_2810.
P1,P4-Bis(5'-adenosyl)tetraphosphate <=> ADP. ADP + ATP <=> Orthophosphate + P1,P4-Bis(5'-adenosyl)tetraphosphate (R00126, EC 2.7.7.53). Catalysed by ATP adenylyltransferase: MAP4_1101.
ATP <=> AMP. ATP + H2O <=> AMP + Diphosphate (R00087, EC 3.6.1.9). Catalysed by nucleoside triphosphate diphosphatase: MAP4_2871.
ATP <=> 3',5'-Cyclic AMP. ATP <=> 3',5'-Cyclic AMP + Diphosphate (R00089, EC 4.6.1.1). Catalysed by adenylate cyclase: MAP4_1121, MAP4_1315, MAP4_2529, MAP4_3442, MAP4_4391.
dATP <=> dADP. dATP + Pyruvate <=> dADP + Phosphoenolpyruvate (R01138, EC 2.7.1.40). Catalysed by pyruvate kinase: MAP4_2538.
dADP <=> dAMP. ATP + dAMP <=> ADP + dADP (R01547, EC 2.7.4.3). Catalysed by adenylate kinase: MAP4_4324.
Deoxyadenosine <=> Deoxyinosine. Deoxyadenosine + H2O <=> Deoxyinosine + Ammonia (R02556, EC 3.5.4.4). Catalysed by adenosine deaminase: MAP4_0341.
Deoxyadenosine <=> Adenine. Deoxyadenosine + Orthophosphate <=> Adenine + 2-Deoxy-D-ribose 1-phosphate (R02557, EC 2.4.2.1). Catalysed by purine-nucleoside phosphorylase: MAP4_0350.
Methanesulfonic acid <=> Sulfite. Methanesulfonic acid + Reduced FMN + Oxygen <=> FMN + Sulfite + H2O + Formaldehyde (R10206, EC 1.14.14.34, 1.14.14.5). Catalysed by alkanesulfonate monooxygenase: MAP4_2772, MAP4_4135.
Methanethiol <=> Dimethyl sulfide. S-Adenosyl-L-methionine + Methanethiol <=> S-Adenosyl-L-homocysteine + Dimethyl sulfide (R11546, EC 2.1.1.334). Catalysed by methanethiol S-methyltransferase: MAP4_0433.
Cob(I)yrinate a,c diamide <=> Adenosyl cobyrinate a,c diamide. Cob(I)yrinate a,c diamide + ATP <=> Adenosyl cobyrinate a,c diamide + Triphosphate (R05220, EC 2.5.1.17). Catalysed by cob(I)alamin adenosyltransferase: MAP4_1375; cob(I)alamin adenosyltransferase: MAP4_0887.
1-(5'-Phosphoribosyl)-5-amino-4-imidazolecarboxamide <=> 5-Amino-4-imidazolecarboxyamide. 1-(5'-Phosphoribosyl)-5-amino-4-imidazolecarboxamide + Diphosphate <=> 5-Amino-4-imidazolecarboxyamide + 5-Phospho-alpha-D-ribose 1-diphosphate (R04378, EC 2.4.2.7). Catalysed by adenine phosphoribosyltransferase: MAP4_2810.
Inosine <=> Hypoxanthine. Inosine + H2O <=> Hypoxanthine + D-Ribose (R01770, EC 3.2.2.1). Catalysed by purine nucleosidase: MAP4_0293.
Hypoxanthine <=> Deoxyinosine. Deoxyinosine + Orthophosphate <=> Hypoxanthine + 2-Deoxy-D-ribose 1-phosphate (R02748, EC 2.4.2.1). Catalysed by purine-nucleoside phosphorylase: MAP4_0350.
IMP <=> Hypoxanthine. IMP + Diphosphate <=> Hypoxanthine + 5-Phospho-alpha-D-ribose 1-diphosphate (R01132, EC 2.4.2.8). Catalysed by hypoxanthine phosphoribosyltransferase: MAP4_3428.
IMP <=> GMP. IMP + Ammonia + NADP+ <=> GMP + NADPH + H+ (R01134, EC 1.7.1.7). Catalysed by GMP reductase: MAP4_2283.
Dimethylallyl diphosphate <=> tRNA containing 6-isopentenyladenosine. Dimethylallyl diphosphate + tRNA adenine <=> Diphosphate + tRNA containing 6-isopentenyladenosine (R01122, EC 2.5.1.75). Catalysed by tRNA dimethylallyltransferase: MAP4_0968.
3-Methyl-2-oxobutanoic acid <=> L-Valine. L-Valine + Pyruvate <=> 3-Methyl-2-oxobutanoic acid + L-Alanine (R01215, EC 2.6.1.66). Catalysed by alanine-synthesizing transaminase: MAP4_3943.
3-Methyl-2-oxobutanoic acid <=> [Dihydrolipoyllysine-residue (2-methylpropanoyl)transferase] S-(2-methylpropanoyl)dihydrolipoyllysine. 3-Methyl-2-oxobutanoic acid + Enzyme N6-(lipoyl)lysine <=> [Dihydrolipoyllysine-residue (2-methylpropanoyl)transferase] S-(2-methylpropanoyl)dihydrolipoyllysine + CO2 (R01701, EC 1.2.4.4). Catalysed by 2-oxoisovalerate dehydrogenase E1 component subunit alpha: MAP4_1514; 2-oxoisovalerate dehydrogenase E1 component subunit beta: MAP4_1515.
2-Oxobutanoate <=> 2-(alpha-Hydroxypropyl)thiamine diphosphate. 2-Oxobutanoate + Thiamin diphosphate <=> 2-(alpha-Hydroxypropyl)thiamine diphosphate + CO2 (R10996, EC 1.2.4.4). Catalysed by 2-oxoisovalerate dehydrogenase E1 component subunit alpha: MAP4_1514; 2-oxoisovalerate dehydrogenase E1 component subunit beta: MAP4_1515.
2-(alpha-Hydroxypropyl)thiamine diphosphate <=> Enzyme N6-(S-propyldihydrolipoyl)lysine. 2-(alpha-Hydroxypropyl)thiamine diphosphate + Enzyme N6-(lipoyl)lysine <=> Enzyme N6-(S-propyldihydrolipoyl)lysine + Thiamin diphosphate (R10997, EC 1.2.4.4). Catalysed by 2-oxoisovalerate dehydrogenase E1 component subunit alpha: MAP4_1514; 2-oxoisovalerate dehydrogenase E1 component subunit beta: MAP4_1515.
(S)-3-Methyl-2-oxopentanoic acid <=> [Dihydrolipoyllysine-residue (2-methylpropanoyl)transferase] S-(2-methylbutanoyl)dihydrolipoyllysine. (S)-3-Methyl-2-oxopentanoic acid + Enzyme N6-(lipoyl)lysine <=> [Dihydrolipoyllysine-residue (2-methylpropanoyl)transferase] S-(2-methylbutanoyl)dihydrolipoyllysine + CO2 (R04225, EC 1.2.4.4). Catalysed by 2-oxoisovalerate dehydrogenase E1 component subunit alpha: MAP4_1514; 2-oxoisovalerate dehydrogenase E1 component subunit beta: MAP4_1515.
(S)-2-Methylbutanoyl-CoA <=> [Dihydrolipoyllysine-residue (2-methylpropanoyl)transferase] S-(2-methylbutanoyl)dihydrolipoyllysine. (S)-2-Methylbutanoyl-CoA + Enzyme N6-(dihydrolipoyl)lysine <=> CoA + [Dihydrolipoyllysine-residue (2-methylpropanoyl)transferase] S-(2-methylbutanoyl)dihydrolipoyllysine (R03174, EC 2.3.1.168). Catalysed by 2-oxoisovalerate dehydrogenase E2 component (dihydrolipoyl transacylase): MAP4_1516.
D-Fructose <=> D-Fructose 6-phosphate. ATP + D-Fructose <=> ADP + D-Fructose 6-phosphate (R00760, EC 2.7.1.4). Catalysed by fructokinase: MAP4_2984.
D-Fructose 1-phosphate <=> Glycerone phosphate. D-Fructose 1-phosphate <=> Glycerone phosphate + D-Glyceraldehyde (R02568, EC 4.1.2.13). Catalysed by fructose-bisphosphate aldolase, class I: MAP4_4434.
alpha-D-Glucose <=> beta-D-Glucose (R01602, EC 5.1.3.3). Catalysed by aldose 1-epimerase: MAP4_3965.
beta-D-Glucose <=> beta-D-Glucose 6-phosphate. ATP + beta-D-Glucose <=> ADP + beta-D-Glucose 6-phosphate (R01600, EC 2.7.1.2). Catalysed by glucokinase: MAP4_4248.
beta-D-Glucose <=> beta-D-Glucose 6-phosphate. Polyphosphate + beta-D-Glucose <=> Polyphosphate + beta-D-Glucose 6-phosphate (R02187, EC 2.7.1.63). Catalysed by polyphosphate glucokinase: MAP4_0993.
CTP <=> CMP. CTP + H2O <=> CMP + Diphosphate (R00515, EC 3.6.1.9, 3.6.1.-). Catalysed by nucleoside triphosphate diphosphatase: MAP4_2871; nucleoside triphosphate pyrophosphatase: MAP4_0381.
Cytidine <=> Uridine. Cytidine + H2O <=> Uridine + Ammonia (R01878, EC 3.5.4.5). Catalysed by cytidine deaminase: MAP4_0339.
CDP <=> CMP. ATP + CMP <=> ADP + CDP (R00512, EC 2.7.4.25). Catalysed by CMP/dCMP kinase: MAP4_2431.
dCTP <=> dUTP. dCTP + H2O <=> dUTP + Ammonia (R02325, EC 3.5.4.13). Catalysed by dCTP deaminase: MAP4_3933.
dUDP <=> dUMP. ATP + dUMP <=> ADP + dUDP (R02098, EC 2.7.4.9). Catalysed by dTMP kinase: MAP4_0423.
D-Proline <=> 1-Pyrroline-2-carboxylate. D-Proline + Oxygen <=> 1-Pyrroline-2-carboxylate + Hydrogen peroxide (R02894, EC 1.4.3.3). Catalysed by D-amino-acid oxidase: MAP4_2210.
L-Serine <=> L-Cysteine. L-Serine + Hydrogen sulfide <=> L-Cysteine + H2O (R00891, EC 4.2.1.22). Catalysed by cystathionine beta-synthase: MAP4_2833.
L-Serine <=> 5,10-Methylenetetrahydromethanopterin. L-Serine + 5,6,7,8-Tetrahydromethanopterin <=> 5,10-Methylenetetrahydromethanopterin + Glycine + H2O (R09099, EC 2.1.2.1). Catalysed by glycine hydroxymethyltransferase: MAP4_1117.
Chitobiose <=> N-Acetyl-D-glucosamine. Chitobiose + H2O <=> 2 N-Acetyl-D-glucosamine (R00022, EC 3.2.1.52). Catalysed by beta-N-acetylhexosaminidase: MAP4_0083.
Uroporphyrinogen I <=> Coproporphyrinogen I. Uroporphyrinogen I <=> Coproporphyrinogen I + 4 CO2 (R04972, EC 4.1.1.37). Catalysed by uroporphyrinogen decarboxylase: MAP4_1013.
Protoporphyrin <=> Magnesium protoporphyrin. ATP + Protoporphyrin + Magnesium cation + H2O <=> ADP + Orthophosphate + Magnesium protoporphyrin + 2 H+ (R03877, EC 6.6.1.1). Catalysed by magnesium chelatase subunit D: MAP4_0886; magnesium chelatase subunit I: MAP4_2955.
Heme <=> Heme O. Heme + H2O + trans,trans-Farnesyl diphosphate <=> Heme O + Diphosphate (R07411, EC 2.5.1.141). Catalysed by heme o synthase: MAP4_2674.
Heme O <=> Heme A. Heme O + H2O + 2 Acceptor <=> Heme A + 2 Reduced acceptor (R07412, EC 1.17.99.9). Catalysed by heme a synthase: MAP4_2671.
Hydroxyproline <=> L-1-Pyrroline-3-hydroxy-5-carboxylate. Hydroxyproline + NAD+ <=> L-1-Pyrroline-3-hydroxy-5-carboxylate + NADH + H+ (R03291, EC 1.5.1.2). Catalysed by pyrroline-5-carboxylate reductase: MAP4_4107.
Hydroxyproline <=> L-1-Pyrroline-3-hydroxy-5-carboxylate. Hydroxyproline + NADP+ <=> L-1-Pyrroline-3-hydroxy-5-carboxylate + NADPH + H+ (R03293, EC 1.5.1.2). Catalysed by pyrroline-5-carboxylate reductase: MAP4_4107.
alpha-D-Ribose 1-phosphate <=> D-Ribose 5-phosphate (R01057, EC 5.4.2.2). Catalysed by phosphoglucomutase: MAP4_0644.
UMP <=> UTP. UTP + H2O <=> UMP + Diphosphate (R00662, EC 3.6.1.9, 3.6.1.-). Catalysed by nucleoside triphosphate diphosphatase: MAP4_2871; nucleoside triphosphate pyrophosphatase: MAP4_0381.
UMP <=> Uracil. UMP + Diphosphate <=> Uracil + 5-Phospho-alpha-D-ribose 1-diphosphate (R00966, EC 2.4.2.9). Catalysed by uracil phosphoribosyltransferase: MAP4_0348; pyrimidine operon attenuation protein / uracil phosphoribosyltransferase: MAP4_2739.
Thiamin diphosphate <=> Thiamin monophosphate. Thiamin diphosphate + H2O <=> Thiamin monophosphate + Orthophosphate (R00615, EC 3.6.1.-). Catalysed by ribosome biogenesis GTPase / thiamine phosphate phosphatase: MAP4_0449.
Thiamin diphosphate <=> Thiamin triphosphate. Thiamin diphosphate + ADP <=> Thiamin triphosphate + AMP (R11319, EC 2.7.4.3). Catalysed by adenylate kinase: MAP4_4324.
Inositol 1-phosphate <=> myo-Inositol. Inositol 1-phosphate + H2O <=> myo-Inositol + Orthophosphate (R01185, EC 3.1.3.25). Catalysed by myo-inositol-1(or 4)-monophosphatase: MAP4_0994, MAP4_2550, MAP4_4273.
1-Phosphatidyl-D-myo-inositol <=> Phosphatidyl-myo-inositol monomannoside. GDP-D-mannose + 1-Phosphatidyl-D-myo-inositol <=> GDP + Phosphatidyl-myo-inositol monomannoside (R12038, EC 2.4.1.345). Catalysed by phosphatidyl-myo-inositol alpha-mannosyltransferase: MAP4_1104.
Phosphatidyl-myo-inositol monomannoside <=> Triacylated phosphatidyl-myo-inositol monomannoside. Acyl-CoA + Phosphatidyl-myo-inositol monomannoside <=> CoA + Triacylated phosphatidyl-myo-inositol monomannoside (R12039, EC 2.3.1.265). Catalysed by phosphatidylinositol dimannoside acyltransferase: MAP4_1103.
Triacylated phosphatidyl-myo-inositol monomannoside <=> Triacylated phosphatidyl-myo-inositol dimannoside. GDP-D-mannose + Triacylated phosphatidyl-myo-inositol monomannoside <=> GDP + Triacylated phosphatidyl-myo-inositol dimannoside (R12041, EC 2.4.1.346). Catalysed by phosphatidyl-myo-inositol dimannoside synthase: MAP4_1902.
Triacylated phosphatidyl-myo-inositol dimannoside <=> Triacylated phosphatidyl-myo-inositol trimannoside. GDP-D-mannose + Triacylated phosphatidyl-myo-inositol dimannoside <=> GDP + Triacylated phosphatidyl-myo-inositol trimannoside (R11994, EC 2.4.1.-). Catalysed by alpha-1,6-mannosyltransferase: MAP4_1780.
Phosphatidyl-myo-inositol monomannoside <=> Phosphatidyl-myo-inositol dimannoside. GDP-D-mannose + Phosphatidyl-myo-inositol monomannoside <=> GDP + Phosphatidyl-myo-inositol dimannoside (R12040, EC 2.4.1.346). Catalysed by phosphatidyl-myo-inositol dimannoside synthase: MAP4_1902.
Phosphatidyl-myo-inositol dimannoside <=> Triacylated phosphatidyl-myo-inositol dimannoside. Acyl-CoA + Phosphatidyl-myo-inositol dimannoside <=> CoA + Triacylated phosphatidyl-myo-inositol dimannoside (R12042, EC 2.3.1.265). Catalysed by phosphatidylinositol dimannoside acyltransferase: MAP4_1103.
Menaquinone <=> Menaquinol. Menaquinone + H+ + NADH <=> Menaquinol + NAD+ (R02964, EC 1.6.5.2). Catalysed by NAD(P)H dehydrogenase (quinone): MAP4_0765.
2-Polyprenyl-6-methoxy-1,4-benzoquinone <=> 2-Polyprenyl-3-methyl-6-methoxy-1,4-benzoquinone. 2-Polyprenyl-6-methoxy-1,4-benzoquinone + S-Adenosyl-L-methionine <=> 2-Polyprenyl-3-methyl-6-methoxy-1,4-benzoquinone + S-Adenosyl-L-homocysteine (R08774). Catalysed by demethylmenaquinone methyltransferase / 2-methoxy-6-polyprenyl-1,4-benzoquinol methylase: MAP4_4178.
Links Ubiquinol and Ubiquinone. 2 Ubiquinol + Oxygen + 4 H+ <=> 2 Ubiquinone + 2 H2O + 4 H+ (R11325, EC 7.1.1.7). Catalysed by cytochrome bd ubiquinol oxidase subunit I: MAP4_2531; cytochrome bd ubiquinol oxidase subunit II: MAP4_2532.
L-Homocysteine <=> L-Methionine. S-Methyl-L-methionine + L-Homocysteine <=> 2 L-Methionine (R11063, EC 2.1.1.10). Catalysed by homocysteine S-methyltransferase: MAP4_1545.
meso-2,6-Diaminoheptanedioate <=> UDP-N-acetylmuramoyl-L-alanyl-gamma-D-glutamyl-meso-2,6-diaminopimelate. ATP + UDP-N-acetylmuramoyl-L-alanyl-D-glutamate + meso-2,6-Diaminoheptanedioate <=> ADP + Orthophosphate + UDP-N-acetylmuramoyl-L-alanyl-gamma-D-glutamyl-meso-2,6-diaminopimelate (R02788, EC 6.3.2.13). Catalysed by UDP-N-acetylmuramoyl-L-alanyl-D-glutamate--2,6-diaminopimelate ligase: MAP4_1926.
UDP-N-acetylmuramoyl-L-alanyl-gamma-D-glutamyl-meso-2,6-diaminopimelate <=> UDP-N-acetylmuramoyl-L-alanyl-D-glutamyl-6-carboxy-L-lysyl-D-alanyl-D-alanine. ATP + UDP-N-acetylmuramoyl-L-alanyl-gamma-D-glutamyl-meso-2,6-diaminopimelate + D-Alanyl-D-alanine <=> ADP + Orthophosphate + UDP-N-acetylmuramoyl-L-alanyl-D-glutamyl-6-carboxy-L-lysyl-D-alanyl-D-alanine (R04617, EC 6.3.2.10). Catalysed by UDP-N-acetylmuramoyl-tripeptide--D-alanyl-D-alanine ligase: MAP4_1927.

This pathway is Metabolic pathways - Mycobacterium avium subsp. paratuberculosis MAP4.
KEGG pathway mao01100
